# Cardiolipin Biosynthesis CL(8:0/11:0/i-20:0/a-21:0) (SMP0667926)

Organism: Rattus norvegicus
Category: Metabolite Pathway / Metabolic
Propagated by homology from SMP0226963

## Description
Cardiolipin (CL) is an important component of the inner mitochondrial membrane where it constitutes about 20% of the total lipid composition. It is essential for the optimal function of numerous enzymes that are involved in mitochondrial energy metabolism (Wikipedia). Cardiolipin biosynthesis occurs mainly in the mitochondria, but there also exists an alternative synthesis route for CDP-diacylglycerol that takes place in the endoplasmic reticulum. This second route may supplement this pathway. All membrane-localized enzymes are coloured dark green in the image. First, dihydroxyacetone phosphate (or glycerone phosphate) from glycolysis is used by the cytosolic enzyme glycerol-3-phosphate dehydrogenase [NAD(+)] to synthesize sn-glycerol 3-phosphate. Second, the mitochondrial outer membrane enzyme glycerol-3-phosphate acyltransferase esterifies an acyl-group to the sn-1 position of sn-glycerol 3-phosphate to form 1-acyl-sn-glycerol 3-phosphate (lysophosphatidic acid or LPA). Third, the enzyme 1-acyl-sn-glycerol-3-phosphate acyltransferase converts LPA into phosphatidic acid (PA or 1,2-diacyl-sn-glycerol 3-phosphate) by esterifying an acyl-group to the sn-2 position of the glycerol backbone. PA is then transferred to the inner mitochondrial membrane to continue cardiolipin synthesis. Fourth, magnesium-dependent phosphatidate cytidylyltransferase catalyzes the conversion of PA into CDP-diacylglycerol. Fifth, CDP-diacylglycerol--glycerol-3-phosphate 3-phosphatidyltransferase synthesizes phosphatidylglycerophosphate (PGP). Sixth, phosphatidylglycerophosphatase and protein-tyrosine phosphatase dephosphorylates PGP to form phosphatidylglycerol (PG). Last, cardiolipin synthase catalyzes the synthesis of cardiolipin by transferring a phosphatidyl group from a second CDP-diacylglycerol to PG. It requires a divalent metal cation cofactor.

## References
PMID 15057822, PMID 22673903, PMID 15489334, PMID 15632090